One subsystem of Path2Models BMID000000142391, a genome-scale metabolic model of Carnobacterium maltaromaticum LMA28: 2 reactions and 2 genes.
The model assigns no subsystems; reactions are grouped by the KEGG pathway of their KEGG reaction, so a group may be only a fragment of its pathway. Arrows are two-way because the pipeline did not curate directions.

reaction | equation | compartment | EC | gene rule | PMID
Phosphonoacetate phosphonohydrolase | H2O + hydrogen phosphonatoacetate(2-) <-> H(+) + acetate + phosphate | intracellular | 3.11.1.2 | BN424_195 | -
acetyl-CoA:demethylphosphinothricin N-acetyltransferase | H(+) + CoA + N-acetyl demethylphosphinothricin <-> acetyl-CoA(4-) + demethyl-phosphinothricin | intracellular | 2.3.1.- | BN424_45 | -

Genes: BN424_195, BN424_45

Subsystem: Phosphonate and phosphinate metabolism